Reactions with no subsystem in an organism or community that the file does not name (part 70 of 226)
Subsystem of Universal-model-MNXref-all (YunliEricHsieh/IMIC), a genome-scale metabolic model of an organism or community that the file does not name. It holds 64337 reactions.

18888. MNXR127546_c
   hexanoyl-CoA + O2 <-> (2E)-hexenoyl-CoA + H2O2  (cytosol)

18889. MNXR128389_c
   4 H(+) + (2E)-hexenoyl-CoA <-> trans-3-Hexenoyl-CoA  (cytosol)

18890. MNXR133227_c
   trans-3-Hexenoyl-CoA + NADP(+) <-> trans-2,trans-4-Hexadienoyl-CoA + NADPH  (cytosol)

18891. MNXR128391_c
   (2E)-hexenoyl-CoA <-> (3Z)-hexenoyl-CoA  (cytosol)

18892. MNXR128558_c
   (2E)-hexenoyl-CoA + H2O <-> (3R)-hydroxyhexanoyl-CoA  (cytosol)

18893. MNXR168745_c
   H(+) + NADH + 3-oxohexanoyl-CoA <-> (3R)-hydroxyhexanoyl-CoA + NAD(+)  (cytosol)

18894. MNXR113666_c
   H(+) + NADH + (S)-5'-oxoaverantin <-> NAD(+) + (1'S,5'S)-5'-hydroxyaverantin  (cytosol)

18895. MNXR113667_c
   2 H(+) + NADH + (S)-5'-oxoaverantin <-> (1'S,5'R)-5'-hydroxyaverantin + NAD(+)  (cytosol)

18896. MNXR150795_c
   [Reduced NADPH---hemoprotein reductase] + O2 + (1'S)-averantin <-> [Oxidized NADPH---hemoprotein reductase] + (1'S,5'R)-5'-hydroxyaverantin + H2O  (cytosol)

18897. MNXR148966_c
   [Reduced NADPH---hemoprotein reductase] + O2 + 19-hydroxyandrost-4-ene-3,17-dione <-> [Oxidized NADPH---hemoprotein reductase] + 19-oxo-androst-4-ene-3,17-dione + 2 H2O  (cytosol)

18898. MNXR148968_c
   19-hydroxytestosterone + [Reduced NADPH---hemoprotein reductase] + O2 <-> 19-oxotestosterone + [Oxidized NADPH---hemoprotein reductase] + 2 H2O  (cytosol)

18899. MNXR148005_c
   19-oxotestosterone + Reduced flavoprotein + O2 <-> formate + Oxidized flavoprotein + 17beta-estradiol + H2O  (cytosol)

18900. MNXR120693_c
   H(+) + (R)-beta-hydroxy-L-kynurenine + formate <-> (R)-N-formyl-beta-hydroxy-L-kynurenine + H2O  (cytosol)

18901. MNXR120692_c
   (S)-beta-hydroxy-L-tryptophan + O2 <-> (R)-N-formyl-beta-hydroxy-L-kynurenine  (cytosol)

18902. MNXR120999_c
   2,4,6-trioxohexanoate + H2O <-> H(+) + acetylpyruvate + formate  (cytosol)

18903. MNXR133197_c
   2-Oxo-3-pentynoate + H2O <-> acetylpyruvate  (cytosol)

18904. MNXR121966_c
   formate + L-isoglutamine <-> formyl-L-isoglutamine + H2O  (cytosol)

18905. MNXR109186_c
   formyl-L-isoglutamine + H2O <-> Isoglutamine  (cytosol)

18906. MNXR123472_c
   S-formylmycothiol + H2O <-> H(+) + formate + mycothiol  (cytosol)

18907. MNXR123490_c
   alpha,alpha-trehalose + formate <-> a mycobacterial arabinogalactan + trehalose-cis-methoxy-mono-mycolate  (cytosol)

18908. MNXR123489_c
   alpha,alpha-trehalose + a mycolyl-arabinogalactan-peptidoglycan complex <-> alpha, alpha'-trehalose 6-alpha-mycolate + a mycobacterial arabinogalactan  (cytosol)

18909. MNXR123477_c
   6'-O-mycolyltrehalose-6'phosphate + H2O <-> 2 H(+) + alpha, alpha'-trehalose 6-alpha-mycolate + phosphate  (cytosol)

18910. MNXR123622_c
   alpha,alpha-trehalose + alpha, alpha'-trehalose 6,6'-bismycolate <-> 2 alpha, alpha'-trehalose 6-alpha-mycolate  (cytosol)

18911. MNXR188082_c
   alpha,alpha-trehalose + alpha,alpha'-trehalose 6,6'-bismycolate <-> 2 alpha, alpha'-trehalose 6-alpha-mycolate  (cytosol)

18912. MNXR123491_c
   alpha,alpha-trehalose + formate <-> a mycobacterial arabinogalactan + trehalose-trans-methoxy-mono-mycolate  (cytosol)

18913. MNXR123492_c
   alpha,alpha-trehalose + formate <-> a mycobacterial arabinogalactan + trehalose-cis-keto-mono-mycolate  (cytosol)

18914. MNXR123493_c
   alpha,alpha-trehalose + formate <-> a mycobacterial arabinogalactan + trehalose-trans-keto-mono-mycolate  (cytosol)

18915. MNXR177807_c
   alpha,alpha-trehalose + arabinogalactan-cis-methoxy-mycolate <-> a mycobacterial arabinogalactan + trehalose-cis-methoxy-mono-mycolate  (cytosol)

18916. MNXR177808_c
   alpha,alpha-trehalose + arabinogalactan-trans-methoxy-mycolate <-> a mycobacterial arabinogalactan + trehalose-trans-methoxy-mono-mycolate  (cytosol)

18917. MNXR177809_c
   alpha,alpha-trehalose + arabinogalactan-cis-keto-mycolate <-> a mycobacterial arabinogalactan + trehalose-cis-keto-mono-mycolate  (cytosol)

18918. MNXR177810_c
   alpha,alpha-trehalose + arabinogalactan-trans-keto-mycolate <-> a mycobacterial arabinogalactan + trehalose-trans-keto-mono-mycolate  (cytosol)

18919. MNXR123467_c
   alpha,alpha-trehalose + trehalose-trans-keto-di-mycolate <-> 2 trehalose-trans-keto-mono-mycolate  (cytosol)

18920. MNXR123481_c
   6-O-trans-keto-mycolyl-trehalose 6-phosphate + H2O <-> trehalose-trans-keto-mono-mycolate + phosphate  (cytosol)

18921. MNXR123466_c
   alpha,alpha-trehalose + trehalose-cis-keto-di-mycolate <-> 2 trehalose-cis-keto-mono-mycolate  (cytosol)

18922. MNXR123480_c
   6-O-cis-keto-mycolyl-trehalose 6-phosphate + H2O <-> trehalose-cis-keto-mono-mycolate + phosphate  (cytosol)

18923. MNXR123465_c
   alpha,alpha-trehalose + trehalose-trans-methoxy-di-mycolate <-> 2 trehalose-trans-methoxy-mono-mycolate  (cytosol)

18924. MNXR123479_c
   6-O-trans-methoxy-mycolyl-trehalose 6-phosphate + H2O <-> trehalose-trans-methoxy-mono-mycolate + phosphate  (cytosol)

18925. MNXR123464_c
   alpha,alpha-trehalose + trehalose-cis-methoxy-di-mycolate <-> 2 trehalose-cis-methoxy-mono-mycolate  (cytosol)

18926. MNXR123478_c
   6-O-cis-methoxy-mycolyl-trehalose 6-phosphate + H2O <-> trehalose-cis-methoxy-mono-mycolate + phosphate  (cytosol)

18927. MNXR123726_c
   formate + an oxidized flavin + estrone + H2O <-> a reduced flavin + 19-oxo-androst-4-ene-3,17-dione + O2  (cytosol)

18928. MNXR119424_c
   a reduced flavin + O2 + (+)-costunolide <-> an oxidized flavin + parthenolide + H2O  (cytosol)

18929. MNXR119425_c
   3beta-hydroxyparthenolide + an oxidized flavin + H2O <-> a reduced flavin + O2 + parthenolide  (cytosol)

18930. MNXR119426_c
   3beta-hydroxycostunolide + an oxidized flavin + H2O <-> a reduced flavin + O2 + (+)-costunolide  (cytosol)

18931. MNXR119583_c
   fumiquinazoline F + 3 a reduced flavin + 2 O2 <-> Fumiquinazoline F-indoline-2',3'-diol + 3 an oxidized flavin + 2 H2O  (cytosol)

18932. MNXR119584_c
   L-alanine + Fumiquinazoline F-indoline-2',3'-diol + ATP <-> H(+) + diphosphate + fumiquinazoline A + AMP + H2O  (cytosol)

18933. MNXR119585_c
   fumiquinazoline A + O2 <-> fumiquinazoline C + H2O2  (cytosol)

18934. MNXR119586_c
   Fumiquinazoline D <-> fumiquinazoline C  (cytosol)

18935. MNXR163829_c
   fumiquinazoline F + 3 [Reduced NADPH---hemoprotein reductase] + 2 O2 <-> Fumiquinazoline F-indoline-2',3'-diol + 3 [Oxidized NADPH---hemoprotein reductase] + 2 H2O  (cytosol)

18936. MNXR187027_c
   fumiquinazoline F + 3 Reduced flavin + 2 O2 <-> Fumiquinazoline F-indoline-2',3'-diol + 3 Flavin + 2 H2O  (cytosol)

18937. MNXR184455_c
   Reduced flavin + (-)-vetispiradiene + O2 <-> Flavin + solavetivol + H2O  (cytosol)

18938. MNXR184476_c
   ent-isokaurene + 2 Reduced flavin + 2 O2 <-> 2 Flavin + ent-isokaurene-2beta,3beta-diol + 2 H2O  (cytosol)

18939. MNXR184483_c
   Reduced flavin + O2 + (+)-costunolide <-> Flavin + 3beta-hydroxycostunolide + H2O  (cytosol)

18940. MNXR184490_c
   6-hydroxyteasterone + Reduced flavin + O2 <-> Flavin + teasterone + 2 H2O  (cytosol)

18941. MNXR184493_c
   2 Reduced flavin + levopimaradienol + 2 O2 <-> 2 Flavin + levopimaric acid + 3 H2O  (cytosol)

18942. MNXR184498_c
   3,4-dihydroxybenzaldehyde + Flavin + H2O <-> 4-hydroxybenzaldehyde + Reduced flavin + O2  (cytosol)

18943. MNXR119942_c
   4-hydroxybenzyl alcohol + 2 Cu(2+) <-> 2 H(+) + 4-hydroxybenzaldehyde + 2 Cu(+)  (cytosol)

18944. MNXR122526_c
   acetate + 4-hydroxybenzaldehyde <-> (E)-4-coumarate + H2O  (cytosol)

18945. MNXR107848_c
   CO2 + 4-hydroxystyrene <-> H(+) + (E)-4-coumarate  (cytosol)

18946. MNXR111606_c
   (E)-4-coumarate <-> naringin chalcone  (cytosol)

18947. MNXR111607_c
   naringin <-> naringin chalcone  (cytosol)

18948. MNXR118548_c
   2,4-dihydroxycinnamate <-> (E)-4-coumarate  (cytosol)

18949. MNXR133206_c
   Methyl p-coumarate + H2O <-> H(+) + (E)-4-coumarate + methanol  (cytosol)

18950. MNXR134337_c
   (E)-4-coumarate + O2 <-> (E)-caffeate + H2O  (cytosol)

18951. MNXR132858_c
   Reduced acceptor + 3-methyl-2-butenal + adenine <-> (E)-caffeate + N(6)-dimethylallyladenine + H2O  (cytosol)

18952. MNXR133113_c
   (E)-caffeate + H2O2 <-> Acceptor + 2 H2O  (cytosol)

18953. MNXR112970_c
   Reduced acceptor + 1-dehydro-L-sorbose <-> L-sorbopyranose + Acceptor  (cytosol)

18954. MNXR118949_c
   L-sorbopyranose <-> keto-L-sorbose  (cytosol)

18955. MNXR122480_c
   a reduced unknown two electron carrier + 1-dehydro-L-sorbose <-> keto-L-sorbose + Acceptor  (cytosol)

18956. MNXR123883_c
   a reduced unknown two electron carrier + 5-dehydro-D-fructose <-> keto-L-sorbose + Acceptor  (cytosol)

18957. MNXR171703_c
   keto-L-sorbose <-> keto-L-tagatose  (cytosol)

18958. MNXR133605_c
   H(+) + NADH + keto-L-tagatose <-> L-altritol + NAD(+)  (cytosol)

18959. MNXR113838_c
   H(+) + NADH + 2-Oxo-4-phenylbutyric acid + CO2 <-> 3-Benzylmalic acid + NAD(+)  (cytosol)

18960. MNXR118700_c
   3 H(+) + NADH + 2-benzyl-3-oxobutanedioate <-> 3-Benzylmalic acid + NAD(+)  (cytosol)

18961. MNXR191396_c
   2-Benzylmalic acid <-> 3-Benzylmalic acid  (cytosol)

18962. MNXR191397_c
   2 H(+) + 2-benzyl-2-hydroxybutanedioate <-> 3-Benzylmalic acid  (cytosol)

18963. MNXR113841_c
   H(+) + NADH + (R)-acetoin <-> NAD(+) + meso-butane-2,3-diol  (cytosol)

18964. MNXR113850_c
   2 H(+) + 2 NADH + O2 <-> 2 NAD(+) + 2 H2O  (cytosol)

18965. MNXR113957_c
   nicotinamide + Histone-L-lysine + 2''-O-acetyl-ADP-D-ribose <-> Histone N6-acetyl-L-lysine + NAD(+) + H2O  (cytosol)

18966. MNXR132700_c
   acetyl-CoA + histone <-> Histone N6-acetyl-L-lysine + CoA  (cytosol)

18967. MNXR132811_c
   acetate + histone <-> Histone N6-acetyl-L-lysine + H2O  (cytosol)

18968. MNXR148221_c
   acetyl-CoA + Histone-L-lysine <-> Histone N6-acetyl-L-lysine + CoA  (cytosol)

18969. MNXR148222_c
   acetyl-CoA + Histone-L-lysine <-> Histone N6-acetyl-L-lysine + CoA  (cytosol)

18970. MNXR183468_c
   nicotinamide + Histone-L-lysine + 2''-O-acetyl-ADP-D-ribose <-> Histone N6-acetyl-L-lysine + NAD(+) + H2O  (cytosol)

18971. MNXR183469_c
   nicotinamide + Protein lysine + 2''-O-acetyl-ADP-D-ribose <-> Histone N6-acetyl-L-lysine + NAD(+) + H2O  (cytosol)

18972. MNXR113958_c
   Protein N6-acetyl-L-lysine + NAD(+) + H2O <-> nicotinamide + Protein lysine + 2''-O-acetyl-ADP-D-ribose  (cytosol)

18973. MNXR115187_c
   a spliced tRNA + nicotinamide + ADP-D-ribose 1'',2''-cyclic phosphate <-> a 2'-phospho-[ligated tRNA] + NAD(+)  (cytosol)

18974. MNXR117323_c
   diphosphate + ADP + AMP + a 2'-phospho-[ligated tRNA] <-> 2 ATP + an [RNA]-3'-ribonucleoside-2',3'-cyclophosphate + a 3'-half-tRNA molecule with a 5'-OH end + H2O  (cytosol)

18975. MNXR119735_c
   a 5' half-tRNA molecule with a 2' phosphate on its 3' end <-> an [RNA]-3'-ribonucleoside-2',3'-cyclophosphate + H2O  (cytosol)

18976. MNXR121255_c
   an [RNA]-3'-ribonucleoside-2',3'-cyclophosphate + H2O <-> an [RNA]-3'-ribonucleoside-3'-phosphate  (cytosol)

18977. MNXR121273_c
   a [DNA ligase]-N6-(5'-adenylyl)-L-lysine + an [RNA]-3'-ribonucleoside-3'-phosphate <-> an [RNA ligase]-L-lysine + an [RNA]-3'-ribonucleoside-3'-(5'-diphosphoadenosine)  (cytosol)

18978. MNXR121269_c
   diphosphate + a [DNA ligase]-N6-(5'-adenylyl)-L-lysine <-> an [RNA ligase]-L-lysine + ATP  (cytosol)

18979. MNXR121270_c
   a [DNA ligase]-N6-(5'-adenylyl)-L-lysine + 5'-phospho-ribonucleotide-[tRNAHis] <-> an [RNA ligase]-L-lysine + a 5'-(5'-diphosphoadenosine)-(ribonucleoside)-[RNA]  (cytosol)

18980. MNXR117598_c
   diphosphate + a 5'-(5'-diphosphoadenosine)-(ribonucleoside)-[RNA] <-> ATP + 5'-phospho-ribonucleotide-[tRNAHis]  (cytosol)

18981. MNXR117597_c
   GTP + ATP + 5'-phospho-ribonucleotide-[tRNAHis] + H2O <-> 2 diphosphate + AMP + 5'-phospho-guanosine-ribonucleotide-[tRNAHis]  (cytosol)

18982. MNXR164521_c
   5'-triphospho-guanosine-ribonucleotide-[tRNAHis] + H2O <-> diphosphate + 5'-phospho-guanosine-ribonucleotide-[tRNAHis]  (cytosol)

18983. MNXR121284_c
   ATP + a 3'-half-tRNA molecule with a 5'-OH end <-> ADP + 5'-phospho-ribonucleotide-[tRNAHis]  (cytosol)

18984. MNXR121285_c
   diphosphate + AMP + a 2'-phospho-[ligated tRNA] <-> a 5' half-tRNA molecule with a 2' phosphate on its 3' end + ATP + 5'-phospho-ribonucleotide-[tRNAHis]  (cytosol)

18985. MNXR117599_c
   5'-triphospho-guanosine-ribonucleotide-[tRNAHis] + AMP <-> GTP + a 5'-(5'-diphosphoadenosine)-(ribonucleoside)-[RNA]  (cytosol)

18986. MNXR121272_c
   an [RNA]-3'-ribonucleoside-3'-(5'-diphosphoadenosine) <-> an [RNA]-3'-ribonucleoside-2',3'-cyclophosphate + AMP  (cytosol)

18987. MNXR121278_c
   GMP + an [RNA]-3'-ribonucleoside-2',3'-cyclophosphate <-> an [RNA]-3'-ribonucleoside-3'-(5'-diphosphoguanosine)  (cytosol)

18988. MNXR192825_c
   an [RNA]-3'-ribonucleoside-3'-(5'-diphosphoguanosine) + an [RNA ligase]-L-histidine <-> an [RNA ligase]-Ntau-(5'-guanosyl-phosphono)-L-histidine + an [RNA]-3'-ribonucleoside-3'-phosphate  (cytosol)

18989. MNXR121276_c
   GTP + an [RNA 3'-phosphate cyclase]-L-histidine <-> diphosphate + an [RNA ligase]-Ntau-(5'-guanosyl-phosphono)-L-histidine  (cytosol)

18990. MNXR121279_c
   GTP + an [RNA ligase]-L-histidine <-> diphosphate + an [RNA ligase]-Ntau-(5'-guanosyl-phosphono)-L-histidine  (cytosol)

18991. MNXR121275_c
   an [RNA 3'-phosphate cyclase]-L-histidine + an [RNA]-3'-ribonucleoside-3'-(5'-diphosphoadenosine) <-> an [RNA 3'-phosphate cyclase]-Ntau-(5'-adenylyl)-L-histidine + an [RNA]-3'-ribonucleoside-3'-phosphate  (cytosol)

18992. MNXR121274_c
   diphosphate + an [RNA 3'-phosphate cyclase]-Ntau-(5'-adenylyl)-L-histidine <-> an [RNA 3'-phosphate cyclase]-L-histidine + ATP  (cytosol)

18993. MNXR184234_c
   diphosphate + an [RNA 3'-phosphate cyclase]-Ntau-(5'-adenylyl)-L-histidine <-> ATP + Protein-Histidines  (cytosol)

18994. MNXR174021_c
   (S)-S-adenosyl-L-methionine + Protein-Histidines <-> S-adenosyl-L-homocysteine + N(tele)-methyl-L-histidine residue  (cytosol)

18995. MNXR165502_c
   (S)-S-adenosyl-L-methionine + 1-acyl-2-(9Z)-enoyl-sn-glycero-3-phospholipid <-> S-adenosyl-L-homocysteine + 1-acyl-2-(9-cyclopronane)-acyl-sn-glycero-3-phospholipid  (cytosol)

18996. MNXR165511_c
   L-arginyl-[histone] + (S)-S-adenosyl-L-methionine <-> N(omega)-methyl-L-arginyl-[histone] + S-adenosyl-L-homocysteine  (cytosol)

18997. MNXR165549_c
   [protein]-L-beta-isoaspartate alpha-methyl ester + S-adenosyl-L-homocysteine <-> [protein]-L-beta-isoaspartate + (S)-S-adenosyl-L-methionine  (cytosol)

18998. MNXR165523_c
   uridine(47) in tRNA(Phe) + (S)-S-adenosyl-L-methionine <-> 3-[(3S)-3-amino-3-carboxypropyl]uridine(47) in tRNA(Phe) + S-methyl-5'-thioadenosine  (cytosol)

18999. MNXR159721_c
   5-Methylthioinosine + NH4(+) <-> S-methyl-5'-thioadenosine + H2O  (cytosol)

19000. MNXR167162_c
   4-demethylwyosine(37) in tRNA(Phe) + (S)-S-adenosyl-L-methionine <-> 4-demethyl-7-[(3S)-3-amino-3-carboxypropyl]wyosine(37) in tRNA(Phe) + S-methyl-5'-thioadenosine  (cytosol)

19001. MNXR167189_c
   4-demethyl-7-[(3S)-3-amino-3-carboxypropyl]wyosine(37) in tRNA(Phe) + (S)-S-adenosyl-L-methionine <-> 7-[(3S)-3-amino-3-carboxypropyl]wyosine(37) in tRNA(Phe) + S-adenosyl-L-homocysteine  (cytosol)

19002. MNXR167226_c
   7-[(3S)-3-amino-3-carboxypropyl]wyosine(37) in tRNA(Phe) + (S)-S-adenosyl-L-methionine <-> 7-[(3S)-(3-amino-3-methoxycarbonyl)propyl]wyosine(37) in tRNA(Phe) + S-adenosyl-L-homocysteine  (cytosol)

19003. MNXR167270_c
   7-[(3S)-(3-amino-3-methoxycarbonyl)propyl]wyosine(37) in tRNA(Phe) + (S)-S-adenosyl-L-methionine + CO2 <-> wybutosine(37) in tRNA(Phe) + S-adenosyl-L-homocysteine  (cytosol)

19004. MNXR165616_c
   a 2'-deoxycytidine in DNA + (S)-S-adenosyl-L-methionine <-> a 5-methyl-2'-deoxycytidine in DNA + S-adenosyl-L-homocysteine  (cytosol)

19005. MNXR169901_c
   a 5-methyl-2'-deoxycytidine in DNA + 2-oxoglutarate + O2 <-> a 5-hydroxymethyl-2'-deoxycytidine in DNA + CO2 + succinate  (cytosol)

19006. MNXR170148_c
   a 5-hydroxymethyl-2'-deoxycytidine in DNA + 2-oxoglutarate + O2 <-> a 5-formyl-2'-deoxycytidine in DNA + CO2 + succinate + H2O  (cytosol)

19007. MNXR170149_c
   a 5-formyl-2'-deoxycytidine in DNA + 2-oxoglutarate + O2 <-> a 5-carboxyl-2'-deoxycytidine in DNA + CO2 + succinate  (cytosol)

19008. MNXR119049_c
   CO2 + (2S,3S)-3,5,7-Trihydroxy-2-(4-hydroxyphenyl)-2,3-dihydro-4H-chromen-4-one + succinate <-> 2-oxoglutarate + (R)-naringenin + O2  (cytosol)

19009. MNXR119129_c
   H(+) + CO2 + FR-33289 + succinate <-> FR 900098 + 2-oxoglutarate + O2  (cytosol)

19010. MNXR112373_c
   FR 900098 <-> 2-Oxo-4-phosphonobutanoate  (cytosol)

19011. MNXR112372_c
   (R)-2-(phosphonomethyl)malate <-> 2-Oxo-4-phosphonobutanoate  (cytosol)

19012. MNXR119123_c
   CO2 + a reduced unknown two electron carrier + 2-Oxo-4-phosphonobutanoate <-> 3-phosphonomethylmalate + Acceptor  (cytosol)

19013. MNXR119122_c
   (R)-2-(phosphonomethyl)malate <-> 3-phosphonomethylmalate  (cytosol)

19014. MNXR113085_c
   4 Reduced acceptor + all-trans-4,4'-diapolycopene + 4 O2 <-> all-trans-4,4'-diapolycopene-4,4'-dial + 4 Acceptor + 6 H2O  (cytosol)

19015. MNXR117423_c
   all-trans-4,4'-diapolycopene + 4 a reduced unknown two electron carrier + 4 O2 <-> all-trans-4,4'-diapolycopene-4,4'-dial + 4 Acceptor + 6 H2O  (cytosol)

19016. MNXR117424_c
   all-trans-4,4'-diapolycopene-4,4'-dioate + 2 a reduced unknown two electron carrier <-> all-trans-4,4'-diapolycopene-4,4'-dial + 2 Acceptor + 2 H2O  (cytosol)

19017. MNXR163539_c
   all-trans-4,4'-diapolycopene-4,4'-dioate + 2 Reduced acceptor <-> all-trans-4,4'-diapolycopene-4,4'-dial + 2 Acceptor + 2 H2O  (cytosol)

19018. MNXR168171_c
   all-trans-4,4'-diapolycopene-4,4'-dioate + 2 AH2 <-> 2 A + all-trans-4,4'-diapolycopene-4,4'-dial + 2 H2O  (cytosol)

19019. MNXR166407_c
   AH2 + 3-hydroxybenzoyl-CoA + 2 ATP + 2 H2O <-> A + 2 ADP + 3-hydroxycyclohexa-1,5-diene-1-carbonyl-CoA + 2 phosphate  (cytosol)

19020. MNXR166429_c
   AH2 + an N-acyl-(4R)-4-hydroxysphinganine + O2 <-> A + a (4R,8E)-4-hydroxysphingenine ceramide + 2 H2O  (cytosol)

19021. MNXR166435_c
   AH2 + 5-hydroxyquinolin-2(1H)-one <-> A + quinolin-5-ol + H2O  (cytosol)

19022. MNXR166436_c
   6-hydroxyquinolin-2(1H)-one + AH2 <-> A + quinolin-6-ol + H2O  (cytosol)

19023. MNXR166437_c
   7-hydroxyquinolin-2(1H)-one + AH2 <-> A + quinolin-7-ol + H2O  (cytosol)

19024. MNXR166439_c
   AH2 + 3-methylquinolin-2(1H)-one <-> A + 3-methylquinoline + H2O  (cytosol)

19025. MNXR166440_c
   4-methylquinolin-2(1H)-one + AH2 <-> A + 4-methylquinoline + H2O  (cytosol)

19026. MNXR166441_c
   8-methylquinolin-2(1H)-one + AH2 <-> A + 8-methylquinoline + H2O  (cytosol)

19027. MNXR166442_c
   8-chloroquinolin-2(1H)-one + AH2 <-> A + 8-chloroquinoline + H2O  (cytosol)

19028. MNXR166463_c
   AH2 + echinenone + O2 <-> A + 4'-hydroxyechinenone + H2O  (cytosol)

19029. MNXR166671_c
   AH2 + all-trans-lycopene <-> A + all-trans-neurosporene  (cytosol)

19030. MNXR166688_c
   AH2 + all-trans-3,4-didehydrolycopene <-> A + all-trans-lycopene  (cytosol)

19031. MNXR166754_c
   queuosine(34) in tRNA + A + H2O <-> epoxyqueuosine(34) in tRNA + AH2  (cytosol)

19032. MNXR166753_c
   7-aminomethyl-7-carbaguanosine(34) in tRNA + (S)-S-adenosyl-L-methionine <-> epoxyqueuosine(34) in tRNA + adenine + L-methionine  (cytosol)

19033. MNXR132851_c
   Reduced acceptor + adenine + an aldehyde <-> kinetin + ubiquinone-0 + H2O  (cytosol)

19034. MNXR172043_c
   N6-furfuryladenosine 5'-phosphate + diphosphate <-> 5-phospho-alpha-D-ribose 1-diphosphate + kinetin  (cytosol)

19035. MNXR144415_c
   H(+) + GMP + 5-phospho-alpha-D-ribose 1-diphosphate <-> GTP + aldehydo-D-ribose 5-phosphate  (cytosol)

19036. MNXR144330_c
   alpha-D-ribose 1-phosphate <-> aldehydo-D-ribose 5-phosphate  (cytosol)

19037. MNXR144416_c
   H(+) + CMP + 5-phospho-alpha-D-ribose 1-diphosphate <-> CTP + aldehydo-D-ribose 5-phosphate  (cytosol)

19038. MNXR131617_c
   CTP + cob(I)alamin <-> Cytidinylcobalamin + triphosphate  (cytosol)

19039. MNXR103069_c
   diphosphate + phosphate <-> triphosphate + H2O  (cytosol)

19040. MNXR103113_c
   diphosphate + ATP <-> H(+) + triphosphate + ADP  (cytosol)

19041. MNXR104906_c
   triphosphate <-> 5-methyl-UMP + H2O  (cytosol)

19042. MNXR171180_c
   H(+) + diphosphate + 5-methyl-UMP <-> TTP + H2O  (cytosol)

19043. MNXR194465_c
   H(+) + TDP + phosphate <-> TTP + H2O  (cytosol)

19044. MNXR194330_c
   H(+) + (6R)-5,10-methylene-5,6,7,8-tetrahydrofolate + UMP + NADPH <-> (6S)-5,6,7,8-tetrahydrofolate + NADP(+) + 5-methyl-UMP  (cytosol)

19045. MNXR168737_c
   (6R)-5,10-methylene-5,6,7,8-tetrahydrofolate + sarcosine + H2O2 <-> (6S)-5,6,7,8-tetrahydrofolate + N,N-dimethylglycine + O2  (cytosol)

19046. MNXR169212_c
   (6R)-5,10-methylene-5,6,7,8-tetrahydrofolate + dUMP + H2O <-> (6S)-5,6,7,8-tetrahydrofolate + 5-hydroxymethyl-dUMP  (cytosol)

19047. MNXR171807_c
   5-methyluridine(54) in tRNA + (6S)-5,6,7,8-tetrahydrofolate + NADP(+) <-> uridine(54) in tRNA + (6R)-5,10-methylene-5,6,7,8-tetrahydrofolate + NADPH  (cytosol)

19048. MNXR172489_c
   (6R)-5,10-methylene-5,6,7,8-tetrahydrofolate + 2-oxobutanoate + H2O <-> (6S)-5,6,7,8-tetrahydrofolate + compound 0055948  (cytosol)

19049. MNXR172490_c
   3-Hydroxymethyl-2-oxopentanoic acid + (6S)-5,6,7,8-tetrahydrofolate <-> (6R)-5,10-methylene-5,6,7,8-tetrahydrofolate + 2-oxopentanoate + H2O  (cytosol)

19050. MNXR172491_c
   H(+) + (6R)-5,10-methylene-5,6,7,8-tetrahydrofolate + (S)-3-methyl-2-oxopentanoate + H2O <-> (6S)-5,6,7,8-tetrahydrofolate + 3-(Hydroxymethyl)-3-methyl-2-oxopentanoic acid  (cytosol)

19051. MNXR172949_c
   (6R)-5,10-methylene-5,6,7,8-tetrahydrofolate + glycine + H2O <-> (6S)-5,6,7,8-tetrahydrofolate + D-serine  (cytosol)

19052. MNXR174020_c
   (6R)-5,10-methylene-5,6,7,8-tetrahydrofolate + FADH2 + a uridine54 in tRNA <-> (6S)-5,6,7,8-tetrahydrofolate + FAD + tRNA-with-ribothymidine-54  (cytosol)

19053. MNXR175465_c
   (6R)-5,10-methylene-5,6,7,8-tetrahydrofolate + N(6)-dihydrolipoyl-L-lysine residue + NH4(+) <-> (6S)-5,6,7,8-tetrahydrofolate + N(6)-(S(8)-aminomethyldihydrolipoyl)-L-lysine residue  (cytosol)

19054. MNXR175567_c
   (6S)-5,6,7,8-tetrahydrofolate + a [methyl-Co(III) corrinoid Fe-S protein] <-> (6S)-5-methyl-5,6,7,8-tetrahydrofolate + Corrinoid-Fe-S-proteins  (cytosol)

19055. MNXR177560_c
   3-sulfanylpropanoate + (6S)-5-methyl-5,6,7,8-tetrahydrofolate <-> (6S)-5,6,7,8-tetrahydrofolate + 3-(methylsulfanyl)propanoate  (cytosol)

19056. MNXR179282_c
   (6S)-5,6,7,8-tetrahydrofolate + trimethylsulfonium <-> (6S)-5-methyl-5,6,7,8-tetrahydrofolate + CPD-7670  (cytosol)

19057. MNXR180529_c
   (6S)-10-formyltetrahydrofolate <-> (6S)-5-methyl-5,6,7,8-tetrahydrofolate + H2O  (cytosol)

19058. MNXR183326_c
   H(+) + (6S)-5,6,7,8-tetrahydrofolate + acetyl-CoA <-> (6S)-5-methyl-5,6,7,8-tetrahydrofolate + carbon monoxide(1+) + CoA  (cytosol)

19059. MNXR195164_c
   holo-SHMT + (6S)-5-methyl-5,6,7,8-tetrahydrofolate <-> Enzyme-ligand complex  (cytosol)

19060. MNXR132430_c
   Enzyme-ligand complex <-> HBAB + 8-anilinonaphthalene-1-sulfonic acid  (cytosol)

19061. MNXR132434_c
   MET-enkephalin + Diprenorphine <-> Enzyme-ligand complex  (cytosol)

19062. MNXR132435_c
   Enzyme-ligand complex <-> Alpha-actinin + Vinculin  (cytosol)

19063. MNXR132446_c
   Enzyme-ligand complex <-> Threonine deaminase + L-isoleucine  (cytosol)

19064. MNXR132447_c
   Enzyme-ligand complex <-> Threonine deaminase + L-valine  (cytosol)

19065. MNXR124096_c
   diphosphate + an L-valyl-[tRNAVal] + AMP <-> L-valine + ATP + a tRNAVal  (cytosol)

19066. MNXR129842_c
   L-valine + L-phenylalanine <-> Val-Phe + H2O  (cytosol)

19067. MNXR130375_c
   L-proline + L-valine <-> Valyl-Proline + H2O  (cytosol)

19068. MNXR130652_c
   Carbobenzoxy-Gly-Gly + L-valine <-> Carbobenzoxy-Gly-Gly-Val + H2O  (cytosol)

19069. MNXR131294_c
   L-Valine-p-nitroanilide + H2O <-> L-valine + 4-nitroaniline  (cytosol)

19070. MNXR131310_c
   5'-L-Valyl-floxuridine + H2O <-> L-valine + floxuridine  (cytosol)

19071. MNXR131311_c
   3'-L-Valyl-floxuridine + H2O <-> L-valine + floxuridine  (cytosol)

19072. MNXR131953_c
   CO2 + (E)-2-methylpropanal oxime + 2 NADP(+) + 3 H2O <-> 2 H(+) + L-valine + 2 O2 + 2 NADPH  (cytosol)

19073. MNXR132261_c
   diphosphate + Valyl-AMP <-> L-valine + ATP  (cytosol)

19074. MNXR133279_c
   L-valine + ATP + L-glutamate <-> ADP + gamma-L-Glutamyl-L-valine + phosphate  (cytosol)

19075. MNXR133627_c
   acyclovir + L-valine <-> valacyclovir + H2O  (cytosol)

19076. MNXR133724_c
   L-alanine + L-valine <-> Ala-Val + H2O  (cytosol)

19077. MNXR120485_c
   (2S,3S,7R)-2,3-diamino-8-(1-carbamoyl-2-iminoimidazolidin-4-yl)-7-hydroxyoctanoate + Ala-Val <-> H(+) + 6-dehydroguadinomine B + H2O  (cytosol)

19078. MNXR120486_c
   CO2 + guadinomine B + succinate <-> 6-dehydroguadinomine B + 2-oxoglutarate + O2  (cytosol)

19079. MNXR119328_c
   UDP-2-acetamido-4-amino-2,4,6-trideoxy-alpha-D-galactose + 2-oxoglutarate <-> L-glutamate + UDP-2-acetamido-2,6-dideoxy-alpha-D-xylo-hex-4-ulose  (cytosol)

19080. MNXR116937_c
   (E)-1-(L-cysteinylglycin-S-yl)-N-hydroxy-omega-(methylsulfanyl)heptan-1-imine + L-glutamate <-> (E)-1-(glutathion-S-yl)-N-hydroxy-omega-(methylsulfanyl)heptan-1-imine + H2O  (cytosol)

19081. MNXR121452_c
   (E)-1-(glutathion-S-yl)-N-hydroxy-omega-(methylsulfanyl)heptan-1-imine + an oxidized flavin + 2 H2O <-> (E)-7-(methylsulfanyl)heptanal oxime + glutathione + a reduced flavin + O2  (cytosol)

19082. MNXR123822_c
   CO2 + (E)-7-(methylsulfanyl)heptanal oxime + 2 an oxidized flavin + 3 H2O <-> 2 a reduced flavin + L-tetrahomomethionine + 2 O2  (cytosol)

19083. MNXR119663_c
   2-oxocyclopiazonate + an oxidized flavin + H2O <-> a reduced flavin + O2 + alpha-cyclopiazonate  (cytosol)

19084. MNXR119686_c
   pretenellin B + a reduced flavin + O2 <-> tenellin + an oxidized flavin + H2O  (cytosol)

19085. MNXR186435_c
   pretenellin B + Reduced flavin + O2 <-> tenellin + Flavin + H2O  (cytosol)

19086. MNXR184502_c
   6-hydroxytyphasterol + Flavin + H2O <-> Reduced flavin + 6-deoxotyphasterol + O2  (cytosol)

19087. MNXR184503_c
   Reduced flavin + campest-4-en-3-one + O2 <-> Flavin + (22S)-22-hydroxycampest-4-en-3-one + H2O  (cytosol)

19088. MNXR184504_c
   (+)-artemisinate + Flavin + H2O <-> Reduced flavin + O2 + (+)-artemisinic aldehyde  (cytosol)

19089. MNXR184524_c
   Paspalicine + Reduced flavin + O2 <-> Paspalinine + Flavin + H2O  (cytosol)

19090. MNXR150809_c
   H(+) + Paspalicine + O2 + NADPH <-> Paspalinine + NADP(+) + H2O  (cytosol)

19091. MNXR150810_c
   Paspalicine + a reduced flavin + O2 <-> Paspalinine + an oxidized flavin + H2O  (cytosol)

19092. MNXR119886_c
   Glandicoline A + a reduced flavin + O2 <-> glandicoline B + an oxidized flavin + H2O  (cytosol)

19093. MNXR163848_c
   Glandicoline A + [Reduced NADPH---hemoprotein reductase] + O2 <-> glandicoline B + [Oxidized NADPH---hemoprotein reductase] + H2O  (cytosol)

19094. MNXR186868_c
   Glandicoline A + Reduced flavin + O2 <-> glandicoline B + Flavin + H2O  (cytosol)

19095. MNXR184525_c
   2-phenylacetonitrile oxide + Flavin + H2O <-> N-benzylformamide + Reduced flavin + O2  (cytosol)

19096. MNXR176255_c
   (Z)-phenylacetaldehyde oxime <-> N-benzylformamide  (cytosol)

19097. MNXR176256_c
   CO2 + N-benzylformamide + H2O <-> H(+) + N,N-dihydroxy-L-phenylalanine  (cytosol)

19098. MNXR112998_c
   (E)-phenylacetaldehyde oxime + CO2 + H2O <-> H(+) + N,N-dihydroxy-L-phenylalanine  (cytosol)

19099. MNXR173765_c
   H(+) + N-hydroxy-L-phenylalanine + O2 + NADPH <-> N,N-dihydroxy-L-phenylalanine + NADP(+) + H2O  (cytosol)

19100. MNXR119269_c
   2-(all-trans-nonaprenyl)benzene-1,4-diol + NADP(+) + H2O <-> H(+) + 2-all-trans-nonaprenylphenol + O2 + NADPH  (cytosol)

19101. MNXR122730_c
   CO2 + 2-all-trans-nonaprenylphenol <-> H(+) + 4-hydroxy-3-all-trans-nonaprenylbenzoate  (cytosol)

19102. MNXR122739_c
   3,4-dihydroxy-5-all-trans-nonaprenylbenzoate + NADP(+) + H2O <-> H(+) + 4-hydroxy-3-all-trans-nonaprenylbenzoate + O2 + NADPH  (cytosol)

19103. MNXR176533_c
   2-methyl-6-all-trans-nonaprenylbenzene-1,4-diol + H2O <-> 4-hydroxy-3-all-trans-nonaprenylbenzoate  (cytosol)

19104. MNXR179622_c
   CO2 + CPDQT-17 <-> 4-hydroxy-3-all-trans-nonaprenylbenzoate  (cytosol)

19105. MNXR122731_c
   H(+) + 2-all-trans-nonaprenylphenol + O2 + NADPH <-> NADP(+) + 3-(all-trans-nonaprenyl)benzene-1,2-diol + H2O  (cytosol)

19106. MNXR119396_c
   H(+) + phyllostine + NADPH <-> isoepoxydon + NADP(+)  (cytosol)

19107. MNXR119398_c
   H(+) + neopatulin + NADPH <-> NADP(+) + (E)-ascladiol  (cytosol)

19108. MNXR119399_c
   H(+) + patulin + NADPH <-> NADP(+) + (E)-ascladiol  (cytosol)

19109. MNXR119415_c
   H(+) + quercetin + O2 + NADPH <-> 3,3',4',5,7,8-hexahydroxyflavone + NADP(+) + H2O  (cytosol)

19110. MNXR119417_c
   2 H(+) + luteolin + O2 + NADPH <-> NADP(+) + hypolaetin + H2O  (cytosol)

19111. MNXR119510_c
   H(+) + 4-sulfoacetophenone + O2 + NADPH <-> 4-sulfophenyl acetate + NADP(+) + H2O  (cytosol)

19112. MNXR119511_c
   4-sulfophenyl acetate + H2O <-> acetate + 4-hydroxybenzenesulfonic acid  (cytosol)

19113. MNXR118159_c
   phenethyl acetate + H2O <-> H(+) + 2-phenylethanol + acetate  (cytosol)

19114. MNXR116816_c
   benzoyl-CoA + 2-phenylethanol <-> phenethyl benzoate + CoA  (cytosol)

19115. MNXR118251_c
   2-phenylethanol + beta-D-Xylp-(1->6)-D-Glcp <-> 2-phenylethyl beta-primeveroside + H2O  (cytosol)

19116. MNXR188579_c
   acetyl-CoA + 2-phenylethanol <-> phenethyl acetate + CoA  (cytosol)

19117. MNXR193207_c
   2 an oxidized c-type cytochrome + 2-phenylethanol <-> 2-phenylacetaldehyde + 2 a reduced c-type cytochrome  (cytosol)

19118. MNXR107616_c
   (2S)-2-phenyloxirane <-> 2-phenylacetaldehyde  (cytosol)

19119. MNXR122572_c
   CO2 + 2-phenylacetaldehyde + NH4(+) + H2O2 <-> H(+) + O2 + L-phenylalanine + H2O  (cytosol)

19120. MNXR120258_c
   diphosphate + an R-2-hydroxy-3-methylpentanoate-methylvaline-phenylalanyl-[acp] + AMP <-> an R-2-hydroxy-3-methylpentanoyl-methylvalyl-[acp] + ATP + L-phenylalanine  (cytosol)

19121. MNXR121733_c
   (E)-phenylacetaldehyde oxime + CO2 + 2 an oxidized flavin + 3 H2O <-> 2 a reduced flavin + 2 O2 + L-phenylalanine  (cytosol)

19122. MNXR119889_c
   Roquefortine F + a reduced flavin + O2 <-> Neoxaline + an oxidized flavin + H2O  (cytosol)

19123. MNXR163852_c
   Roquefortine F + [Reduced NADPH---hemoprotein reductase] + O2 <-> Neoxaline + [Oxidized NADPH---hemoprotein reductase] + H2O  (cytosol)

19124. MNXR185007_c
   Roquefortine F + Reduced flavin + O2 <-> Neoxaline + Flavin + H2O  (cytosol)

19125. MNXR184529_c
   Reduced flavin + O2 + zeinoxanthin <-> Flavin + lutein + H2O  (cytosol)

19126. MNXR184532_c
   gibberellin A9 + CO2 + 4 Flavin + 6 H2O <-> 4 Reduced flavin + gibberellin A12 + 4 O2  (cytosol)

19127. MNXR184561_c
   Reduced flavin + 1,8-cineole + O2 <-> Flavin + 2-exo-hydroxy-1,8-cineole + H2O  (cytosol)

19128. MNXR184563_c
   a long-chain fatty acid + Reduced flavin + O2 <-> an omega-hydroxy fatty acid + Flavin + H2O  (cytosol)

19129. MNXR117402_c
   an omega-hydroxy fatty acyl-CoA + diphosphate + AMP <-> ATP + CoA + an omega-hydroxy fatty acid  (cytosol)

19130. MNXR120052_c
   a long-chain fatty acid + a reduced flavin + O2 <-> an omega-hydroxy fatty acid + an oxidized flavin + H2O  (cytosol)

19131. MNXR121727_c
   NADP(+) + an omega-hydroxy fatty acid + H2O <-> O2 + NADPH + a fatty acid  (cytosol)

19132. MNXR116133_c
   a 2-acyl-sn-glycero-3-phosphocholine + a fatty acid <-> a phosphatidylcholine + H2O  (cytosol)

19133. MNXR116134_c
   a 1-acyl-sn-glycero-3-phosphocholine + a fatty acid <-> a phosphatidylcholine + H2O  (cytosol)

19134. MNXR120064_c
   a 1-acyl-sn-glycero-3-phosphocholine + a linoleate-containing triacyl-sn-glycerol <-> a phosphatidylcholine + a 1,2-diacyl-sn-glycerol  (cytosol)

19135. MNXR146165_c
   a phosphatidylcholine + L-serine <-> a 3-sn-phosphatidyl-L-serine + choline  (cytosol)

19136. MNXR147429_c
   CMP + a 3-sn-phosphatidyl-L-serine <-> a CDP-diacylglycerol + L-serine  (cytosol)

19137. MNXR149342_c
   CMP + a phosphatidylcholine <-> a CDP-diacylglycerol + choline  (cytosol)

19138. MNXR164027_c
   CMP + a phosphatidylthreonine <-> L-threonine + a CDP-diacylglycerol  (cytosol)

19139. MNXR113802_c
   diphosphate + L-threonylcarbamoyladenylate + H2O <-> L-threonine + ATP + hydrogencarbonate  (cytosol)

19140. MNXR114200_c
   L-threonine + Tabtoxin biosynthesis intermediate 4 <-> Tabtoxin biosynthesis intermediate 5;  (cytosol)

19141. MNXR114201_c
   Tabtoxin biosynthesis intermediate 5; <-> Tabtoxin biosynthesis intermediate 6  (cytosol)

19142. MNXR114202_c
   tabtoxin <-> Tabtoxin biosynthesis intermediate 6  (cytosol)

19143. MNXR114203_c
   L-threonine + tabtoxinine beta-lactam <-> tabtoxin + H2O  (cytosol)

19144. MNXR114204_c
   L-threonine + tabtoxinine beta-lactam + ATP <-> H(+) + tabtoxin + ADP + phosphate  (cytosol)

19145. MNXR114207_c
   tabtoxin <-> isotabtoxin  (cytosol)

19146. MNXR187705_c
   H(+) + diphosphate + tabtoxin + AMP <-> L-threonine + tabtoxinine beta-lactam + ATP  (cytosol)

19147. MNXR118582_c
   NADH + aminoacetone + CO2 <-> L-threonine + NAD(+)  (cytosol)

19148. MNXR119155_c
   L-threonine <-> (Z)-2-aminobutenoic acid + H2O  (cytosol)

19149. MNXR114401_c
   (Z)-2-aminobutenoic acid <-> 2-iminobutanoate  (cytosol)

19150. MNXR119170_c
   H(+) + (Z)-2-aminobutenoic acid + succinate <-> O-succinyl-L-homoserine  (cytosol)

19151. MNXR133149_c
   pyruvate + 2 succinate + L,L-cystathionine + NH4(+) <-> L-cysteine + 2 O-succinyl-L-homoserine  (cytosol)

19152. MNXR120462_c
   diphosphate + a (2E)-2-[(2E)-2-azanidyl-3-sulfanylprop-2-enamido]-3-[HlmE non-ribosomal peptide synthetase] + a reduced unknown two electron carrier + AMP <-> a (2E)-2-amino-3-sulfanylprop-2-enoyl-[HlmE non-ribosomal peptide synthetase] + ATP + L-cysteine + Acceptor  (cytosol)

19153. MNXR120461_c
   a (2E)-2-amino-3-sulfanylprop-2-enoyl-[HlmE non-ribosomal peptide synthetase] + a reduced unknown two electron carrier <-> an L-cysteinyl-[HlmE non-ribosomal peptide synthetase] + Acceptor  (cytosol)

19154. MNXR113137_c
   2 Reduced acceptor + all-trans-4,4'-diaponeurosporene + 2 O2 <-> 4,4'-diaponeurosporenal + 2 Acceptor + 3 H2O  (cytosol)

19155. MNXR113138_c
   Reduced acceptor + 4,4'-diaponeurosporenal + O2 <-> 4,4'-diaponeurosporenoate + Acceptor + H2O  (cytosol)

19156. MNXR122753_c
   2 H(+) + NADH + 4,4'-diaponeurosporenoate <-> 4,4'-diaponeurosporenal + NAD(+) + H2O  (cytosol)

19157. MNXR122752_c
   2 a reduced unknown two electron carrier + all-trans-4,4'-diaponeurosporene + 2 O2 <-> 4,4'-diaponeurosporenal + 2 Acceptor + 3 H2O  (cytosol)

19158. MNXR173809_c
   AH2 + 4,4'-diaponeurosporenal + O2 <-> 4,4'-diaponeurosporenoate + A + H2O  (cytosol)

19159. MNXR135617_c
   4,4'-diaponeurosporenoate <-> all-trans-4,4'-diaponeurosporene  (cytosol)

19160. MNXR135616_c
   15-cis-4,4'-diapophytoene <-> all-trans-4,4'-diaponeurosporene  (cytosol)

19161. MNXR177458_c
   a reduced unknown two electron carrier + all-trans-4,4'-diaponeurosporene + O2 <-> 4,4'-diaponeurosporenal + Acceptor + H2O  (cytosol)

19162. MNXR183781_c
   4,4'-diaponeurosporenal + H2O <-> 4,4'-diaponeurosporen-1,1-diol  (cytosol)

19163. MNXR187368_c
   a reduced unknown two electron carrier + O2 + 4,4'-diaponeurosporen-1-ol <-> 4,4'-diaponeurosporen-1,1-diol + Acceptor + H2O  (cytosol)

19164. MNXR113558_c
   Reduced acceptor + O2 + (+)-larreatricin <-> (+)-3'-Hydroxylarreatricin + Acceptor + H2O  (cytosol)

19165. MNXR183309_c
   AH2 + O2 + (+)-larreatricin <-> A + (+)-3'-Hydroxylarreatricin + H2O  (cytosol)

19166. MNXR166860_c
   2 AH2 + N2 + H2O <-> 2 A + NH4(+) + hydroxylamine  (cytosol)

19167. MNXR166871_c
   N(6)-methyl-L-lysyl-[protein] + AH2 + formaldehyde <-> N(6),N(6)-dimethyl-L-lysyl-[protein] + A + H2O  (cytosol)

19168. MNXR170232_c
   N(6)-methyl-L-lysyl-[protein] + (S)-S-adenosyl-L-methionine <-> N(6),N(6)-dimethyl-L-lysyl-[protein] + S-adenosyl-L-homocysteine  (cytosol)

19169. MNXR170233_c
   N(6),N(6),N(6)-trimethyl-L-lysyl-[protein] + S-adenosyl-L-homocysteine <-> N(6),N(6)-dimethyl-L-lysyl-[protein] + (S)-S-adenosyl-L-methionine  (cytosol)

19170. MNXR171725_c
   N(6)-methyl-L-lysyl-[protein] + CO2 + succinate + formaldehyde <-> N(6),N(6)-dimethyl-L-lysyl-[protein] + 2-oxoglutarate + O2  (cytosol)

19171. MNXR171726_c
   N(6),N(6),N(6)-trimethyl-L-lysyl-[protein] + 2-oxoglutarate + O2 <-> N(6),N(6)-dimethyl-L-lysyl-[protein] + CO2 + succinate + formaldehyde  (cytosol)

19172. MNXR119321_c
   2 H(+) + hydrogen sulfide + succinate <-> 4-oxo-4-sulfanylbutanoate + H2O  (cytosol)

19173. MNXR119320_c
   4-sulfanylbutanoate + O2 <-> 4-oxo-4-sulfanylbutanoate + H2O  (cytosol)

19174. MNXR119330_c
   caldariellaquinone + succinate <-> caldariellaquinol + fumarate  (cytosol)

19175. MNXR118697_c
   caldariellaquinone + 2 e(-) <-> caldariellaquinol  (cytosol)

19176. MNXR183408_c
   2 caldariellaquinone + 2 H2O <-> 2 caldariellaquinol + O2  (cytosol)

19177. MNXR121622_c
   L-canavanine + fumarate <-> canavaninosuccinate  (cytosol)

19178. MNXR116266_c
   L-aspartate + ATP + O-Ureidohomoserine <-> H(+) + diphosphate + canavaninosuccinate + AMP  (cytosol)

19179. MNXR122809_c
   m-xylene + fumarate <-> (3-methylbenzyl)succinate  (cytosol)

19180. MNXR122813_c
   succinyl-CoA + (3-methylbenzyl)succinate <-> succinate + (3-methylbenzyl)succinyl-CoA  (cytosol)

19181. MNXR119475_c
   CO2 + fusicocca-1,10(14)-diene-3,8beta,16-triol + succinate <-> fusicocca-2,10(14)-diene-8beta,16-diol + 2-oxoglutarate + O2  (cytosol)

19182. MNXR119481_c
   fusicocca-2,10(14)-diene-8beta,16-diol <-> fusicocca-2,10(14)-diene  (cytosol)

19183. MNXR166470_c
   geranylgeranyl diphosphate <-> diphosphate + fusicocca-2,10(14)-diene  (cytosol)

19184. MNXR176182_c
   fusicoccin J <-> fusicocca-2,10(14)-diene  (cytosol)

19185. MNXR186003_c
   fusicocca-2,10(14)-diene-8beta-ol + Flavin + H2O <-> fusicocca-2,10(14)-diene + Reduced flavin + O2  (cytosol)

19186. MNXR184567_c
   ferruginol + Reduced flavin + O2 <-> Flavin + salviol + H2O  (cytosol)

19187. MNXR184575_c
   Reduced flavin + gibberellin A12 + O2 <-> Flavin + gibberellin A53 + H2O  (cytosol)

19188. MNXR184577_c
   Reduced flavin + campesterol + O2 <-> Flavin + (22S)-22-hydroxycampesterol + H2O  (cytosol)

19189. MNXR184594_c
   4-hydroxyphenylacetonitrile + Reduced flavin + O2 <-> Flavin + (R)-4-hydroxymandelonitrile + H2O  (cytosol)